# 2-Oxocarboxylic acid metabolism - Acidianus brierleyi
KEGG pathway abri01210
Organism: Acidianus brierleyi (Prokaryotes > Archaea > Thermoproteota > Acidianus)
Genes are placed on KEGG's reference pathway by orthology. The organism may not use every step.
Only part of this genome's gene assignments is listed here.
Class: Pathway map

## Citrate cycle, first carbon oxidation, oxaloacetate => 2-oxoglutarate (module M00010, complete in this genome)
Step 1: Oxaloacetate + Acetyl-CoA => Citrate. Citrate + CoA <=> Acetyl-CoA + H2O + Oxaloacetate (R00351, EC 2.3.3.1, 2.3.3.5). Catalysed by citrate synthase: DFR85_05845, DFR85_15820.
Step 2: Citrate => Isocitrate. Citrate <=> cis-Aconitate + H2O (R01325, EC 4.2.1.3). Catalysed by aconitate hydratase: acnA (DFR85_11915). Then: Isocitrate <=> cis-Aconitate + H2O (R01900, EC 4.2.1.3). Catalysed by aconitate hydratase: acnA. Alternatively: Citrate <=> Isocitrate (R01324, EC 4.2.1.3). Catalysed by aconitate hydratase: acnA.
Step 3: Isocitrate => 2-Oxoglutarate. Isocitrate + NADP+ <=> Oxalosuccinate + NADPH + H+ (R01899, EC 1.1.1.42). Catalysed by isocitrate dehydrogenase: DFR85_01585. Then: Oxalosuccinate <=> 2-Oxoglutarate + CO2 (R00268, EC 1.1.1.42). Catalysed by isocitrate dehydrogenase: DFR85_01585. Alternatively: Isocitrate + NADP+ <=> 2-Oxoglutarate + CO2 + NADPH + H+ (R00267, EC 1.1.1.42). Catalysed by isocitrate dehydrogenase: DFR85_01585.

## Lysine biosynthesis, mediated by LysW, 2-aminoadipate => lysine (module M00031, complete in this genome)
Step 1: L-2-Aminoadipate => LysW-gamma-L-alpha-aminoadipate. L-2-Aminoadipate + alpha-Aminoadipate carrier protein LysW + ATP <=> LysW-gamma-L-alpha-aminoadipate + ADP + Orthophosphate (R09775, EC 6.3.2.43). Catalysed by [lysine-biosynthesis-protein LysW]---L-2-aminoadipate ligase: lysX (DFR85_06560).
Step 2: LysW-gamma-L-alpha-aminoadipate => LysW-gamma-L-alpha-aminoadipyl 6-phosphate. LysW-gamma-L-alpha-aminoadipate + ATP <=> LysW-gamma-L-alpha-aminoadipyl 6-phosphate + ADP (R09776, EC 2.7.2.17). Catalysed by [amino group carrier protein]-L-2-aminoadipate/L-glutamate 6-kinase: DFR85_06575.
Step 3: LysW-gamma-L-alpha-aminoadipyl 6-phosphate => LysW-gamma-L-alpha-aminoadipate 6-semialdehyde. Reaction R09777.
Step 4: LysW-gamma-L-alpha-aminoadipate 6-semialdehyde => LysW-gamma-L-lysine. Reaction R09778.
Step 5: LysW-gamma-L-lysine => L-Lysine. LysW-gamma-L-lysine + H2O <=> L-Lysine + alpha-Aminoadipate carrier protein LysW (R09779, EC 3.5.1.130). Catalysed by [amino group carrier protein]-lysine/ornithine hydrolase: DFR85_06550.

## Ornithine biosynthesis, mediated by LysW, glutamate => ornithine (module M00763, complete in this genome)
Step 1: L-Glutamate => LysW-L-glutamate. L-Glutamate + alpha-Aminoadipate carrier protein LysW + ATP <=> LysW-L-glutamate + ADP + Orthophosphate (R10929, EC 6.3.2.60). Catalysed by glutamate---[amino group carrier protein] ligase: lysX (DFR85_09220).
Step 2: LysW-L-glutamate => LysW-L-glutamyl 5-phosphate. LysW-L-glutamate + ATP <=> LysW-L-glutamyl 5-phosphate + ADP (R10930, EC 2.7.2.19). Catalysed by [amino group carrier protein]-L-2-aminoadipate/L-glutamate 6-kinase: DFR85_06575.
Step 3: LysW-L-glutamyl 5-phosphate => LysW-L-glutamate 5-semialdehyde. Reaction R10931.
Step 4: LysW-L-glutamate 5-semialdehyde => LysW-L-ornithine. Reaction R10932.
Step 5: LysW-L-ornithine => L-Ornithine. LysW-L-ornithine + H2O <=> L-Ornithine + alpha-Aminoadipate carrier protein LysW (R10933, EC 3.5.1.132). Catalysed by [amino group carrier protein]-lysine/ornithine hydrolase: DFR85_06550.

## Leucine biosynthesis, 2-oxoisovalerate => 2-oxoisocaproate (module M00432, complete in this genome)
Step 1: 3-Methyl-2-oxobutanoic acid + Acetyl-CoA => alpha-Isopropylmalate. alpha-Isopropylmalate + CoA <=> Acetyl-CoA + 3-Methyl-2-oxobutanoic acid + H2O (R01213, EC 2.3.3.13). Catalysed by 2-isopropylmalate synthase: DFR85_08580, lysS (DFR85_10965).
Step 2: alpha-Isopropylmalate => (2R,3S)-3-Isopropylmalate. alpha-Isopropylmalate <=> 2-Isopropylmaleate + H2O (R03968, EC 4.2.1.33). Catalysed by 3-isopropylmalate/(R)-2-methylmalate dehydratase small subunit: DFR85_05800. Then: (2R,3S)-3-Isopropylmalate <=> 2-Isopropylmaleate + H2O (R04001, EC 4.2.1.33). Catalysed by 3-isopropylmalate/(R)-2-methylmalate dehydratase small subunit: DFR85_05800.
Step 3: (2R,3S)-3-Isopropylmalate => 4-Methyl-2-oxopentanoate. Reaction R04426 then R01652.

## Further reactions
  Pyruvate => (S)-2-Acetolactate. (S)-2-Acetolactate + CO2 <=> 2 Pyruvate (R00226, EC 2.2.1.6). Catalysed by acetolactate synthase I/II/III large subunit: DFR85_03345, DFR85_14405.
  (R)-2,3-Dihydroxy-3-methylbutanoate => 3-Methyl-2-oxobutanoic acid. (R)-2,3-Dihydroxy-3-methylbutanoate <=> 3-Methyl-2-oxobutanoic acid + H2O (R04441, EC 4.2.1.9). Catalysed by dihydroxy-acid dehydratase: ilvD (DFR85_01560).
  2-Oxobutanoate => (S)-2-Aceto-2-hydroxybutanoate. Pyruvate + 2-Oxobutanoate <=> (S)-2-Aceto-2-hydroxybutanoate + CO2 (R08648, EC 2.2.1.6). Catalysed by acetolactate synthase I/II/III large subunit: DFR85_03345, DFR85_14405.
  (R)-2,3-Dihydroxy-3-methylpentanoate => (S)-3-Methyl-2-oxopentanoic acid. (R)-2,3-Dihydroxy-3-methylpentanoate <=> (S)-3-Methyl-2-oxopentanoic acid + H2O (R05070, EC 4.2.1.9). Catalysed by dihydroxy-acid dehydratase: ilvD.
  (R)-2-Methylmalate => 2-Methylmaleate. (R)-2-Methylmalate <=> 2-Methylmaleate + H2O (R03896, EC 4.2.1.35). Catalysed by 3-isopropylmalate/(R)-2-methylmalate dehydratase small subunit: DFR85_05800.
  2-Methylmaleate => D-erythro-3-Methylmalate. 2-Methylmaleate + H2O <=> D-erythro-3-Methylmalate (R03898, EC 4.2.1.35). Catalysed by 3-isopropylmalate/(R)-2-methylmalate dehydratase small subunit: DFR85_05800.
  4-Phospho-L-aspartate => L-Aspartate 4-semialdehyde. L-Aspartate 4-semialdehyde + Orthophosphate + NADP+ <=> 4-Phospho-L-aspartate + NADPH + H+ (R02291, EC 1.2.1.11). Catalysed by aspartate-semialdehyde dehydrogenase: asd (DFR85_10635).
  2-Oxoglutarate => Succinyl-CoA. 2 Reduced ferredoxin + Succinyl-CoA + CO2 + 2 H+ <=> 2 Oxidized ferredoxin + 2-Oxoglutarate + CoA (R01197, EC 1.2.7.11, 1.2.7.3). Catalysed by 2-oxoglutarate/2-oxoacid ferredoxin oxidoreductase subunit alpha: DFR85_02180, DFR85_12545; 2-oxoglutarate/2-oxoacid ferredoxin oxidoreductase subunit beta: DFR85_02175, DFR85_12540.
  2-Oxoglutarate => Succinyl-CoA. 2-Oxoglutarate + CoA + NAD+ <=> Succinyl-CoA + CO2 + NADH + H+ (R08549, EC 1.2.1.105). Catalysed by dihydrolipoyl dehydrogenase: DFR85_02120, DFR85_09125, lpdA (DFR85_09320), DFR85_11405.
  2-Oxoadipate => Glutaryl-CoA. 2-Oxoadipate + CoA + NAD+ <=> Glutaryl-CoA + CO2 + NADH + H+ (R01933, EC 1.2.1.-). Catalysed by dihydrolipoyl dehydrogenase: DFR85_02120, DFR85_09125, lpdA, DFR85_11405.
  2-Oxoadipate <=> L-2-Aminoadipate. L-2-Aminoadipate + 2-Oxoglutarate <=> 2-Oxoadipate + L-Glutamate (R01939, EC 2.6.1.39). Catalysed by 2-aminoadipate transaminase: DFR85_08690.
  Pyruvate => Acetyl-CoA. Pyruvate + CoA + NAD+ <=> Acetyl-CoA + CO2 + NADH + H+ (R00209, EC 1.2.1.104). Catalysed by dihydrolipoyl dehydrogenase: DFR85_02120, DFR85_09125, lpdA, DFR85_11405.
  Pyruvate => Acetyl-CoA. 2 Reduced ferredoxin + Acetyl-CoA + CO2 + 2 H+ <=> 2 Oxidized ferredoxin + Pyruvate + CoA (R01196, EC 1.2.7.1, 1.2.7.11). Catalysed by pyruvate ferredoxin oxidoreductase alpha subunit: DFR85_02440, DFR85_13880; pyruvate ferredoxin oxidoreductase beta subunit: DFR85_02435, DFR85_13885; pyruvate ferredoxin oxidoreductase delta subunit: DFR85_02445, DFR85_13875; pyruvate ferredoxin oxidoreductase gamma subunit: DFR85_02450, DFR85_13870; 2-oxoglutarate/2-oxoacid ferredoxin oxidoreductase subunit alpha: DFR85_02180, DFR85_12545; 2-oxoglutarate/2-oxoacid ferredoxin oxidoreductase subunit beta: DFR85_02175, DFR85_12540.
  3-Methyl-2-oxobutanoic acid => 2-Methylpropanoyl-CoA. 3-Methyl-2-oxobutanoic acid + CoA + NAD+ <=> 2-Methylpropanoyl-CoA + CO2 + NADH + H+ (R01210, EC 1.2.1.25). Catalysed by dihydrolipoyl dehydrogenase: DFR85_02120, DFR85_09125, lpdA, DFR85_11405.
  2-Oxobutanoate => Propanoyl-CoA. 2 Oxidized ferredoxin + 2-Oxobutanoate + CoA <=> 2 Reduced ferredoxin + Propanoyl-CoA + CO2 + 2 H+ (R01199, EC 1.2.7.1). Catalysed by pyruvate ferredoxin oxidoreductase alpha subunit: DFR85_02440, DFR85_13880; pyruvate ferredoxin oxidoreductase beta subunit: DFR85_02435, DFR85_13885; pyruvate ferredoxin oxidoreductase delta subunit: DFR85_02445, DFR85_13875; pyruvate ferredoxin oxidoreductase gamma subunit: DFR85_02450, DFR85_13870.
  (S)-3-Methyl-2-oxopentanoic acid => (S)-2-Methylbutanoyl-CoA. (S)-3-Methyl-2-oxopentanoic acid + CoA + NAD+ <=> (S)-2-Methylbutanoyl-CoA + CO2 + NADH + H+ (R03171, EC 1.2.1.25). Catalysed by dihydrolipoyl dehydrogenase: DFR85_02120, DFR85_09125, lpdA, DFR85_11405.
  alpha-Isopropylmalate => (2R,3S)-3-Isopropylmalate. (2R,3S)-3-Isopropylmalate <=> alpha-Isopropylmalate (R10170, EC 4.2.1.33). Catalysed by 3-isopropylmalate/(R)-2-methylmalate dehydratase small subunit: DFR85_05800.
  4-Methyl-2-oxopentanoate => 3-Methylbutanoyl-CoA. 4-Methyl-2-oxopentanoate + CoA + NAD+ <=> 3-Methylbutanoyl-CoA + CO2 + NADH + H+ (R01651, EC 1.2.1.25). Catalysed by dihydrolipoyl dehydrogenase: DFR85_02120, DFR85_09125, lpdA, DFR85_11405.
  L-Alanine <=> Pyruvate. L-Alanine + Glyoxylate <=> Pyruvate + Glycine (R00369, EC 2.6.1.-). Catalysed by 2-aminoadipate transaminase: DFR85_08690.

## Modules complete in this genome
  Lysine biosynthesis, mediated by LysW, 2-aminoadipate => lysine (M00031)
  Citrate cycle, first carbon oxidation, oxaloacetate => 2-oxoglutarate (M00010)
  Citrate cycle, second carbon oxidation, 2-oxoglutarate => oxaloacetate (M00011)
  Ornithine biosynthesis, mediated by LysW, glutamate => ornithine (M00763)
  Leucine biosynthesis, 2-oxoisovalerate => 2-oxoisocaproate (M00432)
  Pyruvate oxidation, pyruvate => acetyl-CoA (M00307)
